Vitamin A metabolism in Streptococcus agalactiae GB00020
Subsystem of AGORA2 Streptococcus agalactiae GB00020, a genome-scale metabolic model of Streptococcus agalactiae GB00020, version 2.01. It holds 4 reactions and 6 genes.

1. Retinol Dehydrogenase (All-Trans) (RDH1), EC 1.1.1.1, 1.1.1.105
   NAD+ + All-trans-Retinol <-> H+ + NADH + All-trans-Retinal  (cytosol)
   Genes: QOR44_RS07990 [WP_001200719.1] or SAG0305_RS113700 or SAG0305_RS113695
   Rhea 21287; KEGG R02124; MetaNetX MNXR103439

2. Retinol Isomerase (11-Cis) (RETI1), EC 5.2.1.7
   All-trans-Retinol <-> 11-cis-retinol  (cytosol)
   Genes: tpiA [WP_000087883.1]
   MetaNetX MNXR104002

3. Long-Chain-Alcohol O-Fatty-Acyltransferase (HMR_6671), EC 2.3.1.75, 2.3.1.76, 2.3.1.135
   Palmitoyl-CoA (n-C16:0CoA) + 11-cis-retinol <-> 11-Cis-Retinyl-Palmitate + CoA  (cytosol)
   Genes: WP_032455382.1 or SAG0305_RS111380
   KEGG R08381

4. Acyl-CoA:retinol O-acyltransferase (RTNLAT)
   Acyl coenzyme A + All-trans-Retinol <-> Retinyl Ester + CoA + H+  (cytosol)
   Genes: SAG0305_RS111380 or WP_032455382.1